A KEGG organism pathway
Organism: Acinetobacter baumannii AB5075-UW (Prokaryotes > Bacteria > other Gammaproteobacteria > Acinetobacter)
Derived from the reference map by orthology, which does not show that the pathway is active here.

Reactions:
- O-1-Alk-1-enyl-2-acyl-sn-glycero-3-phosphoethanolamine => 1-(1-Alkenyl)-sn-glycero-3-phosphoethanolamine. O-1-Alk-1-enyl-2-acyl-sn-glycero-3-phosphoethanolamine + H2O <=> 1-(1-Alkenyl)-sn-glycero-3-phosphoethanolamine + Carboxylate (R07379, EC 3.1.1.4). Catalysed by phospholipase A1/A2: ABUW_1803.
- O-1-Alk-1-enyl-2-acyl-sn-glycero-3-phosphoethanolamine => 1-Alkenyl-2-acylglycerol. O-1-Alk-1-enyl-2-acyl-sn-glycero-3-phosphoethanolamine + H2O <=> 1-Alkenyl-2-acylglycerol + Ethanolamine phosphate (R07381, EC 3.1.4.3). Catalysed by phospholipase C: plc1 (ABUW_1682), plc2 (ABUW_3840).
- 1-Radyl-2-acyl-sn-glycero-3-phosphocholine => 1-Organyl-2-lyso-sn-glycero-3-phosphocholine. 1-Radyl-2-acyl-sn-glycero-3-phosphocholine + H2O <=> 1-Organyl-2-lyso-sn-glycero-3-phosphocholine + Carboxylate (R07387, EC 3.1.1.4). Catalysed by phospholipase A1/A2: ABUW_1803.

The pathway described above: Ether lipid metabolism - Acinetobacter baumannii AB5075-UW
KEGG pathway aban00565
Class: Metabolism > Lipid metabolism
